Cardiolipin Biosynthesis CL(i-12:0/a-25:0/a-21:0/a-17:0) (SMP0050812, PW051720)

Organism: Homo sapiens
Category: Disease

Description
Cardiolipin (CL) is an important component of the inner mitochondrial membrane where it constitutes about 20% of the total lipid composition. It is essential for the optimal function of numerous enzymes that are involved in mitochondrial energy metabolism. (Wikipedia) Cardiolipin biosynthesis occurs mainly in the mitochondria, but there also exists an alternative synthesis route for CDP-diacylglycerol that takes place in the endoplasmic reticulum. This second route may supplement this pathway. All membrane-localized enzymes are coloured dark green in the image. First, dihydroxyacetone phosphate (or glycerone phosphate) from glycolysis is used by the cytosolic enzyme glycerol-3-phosphate dehydrogenase [NAD(+)] to synthesize sn-glycerol 3-phosphate. Second, the mitochondrial outer membrane enzyme glycerol-3-phosphate acyltransferase esterifies an acyl-group to the sn-1 position of sn-glycerol 3-phosphate to form 1-acyl-sn-glycerol 3-phosphate (lysophosphatidic acid or LPA). Third, the enzyme 1-acyl-sn-glycerol-3-phosphate acyltransferase converts LPA into phosphatidic acid (PA or 1,2-diacyl-sn-glycerol 3-phosphate) by esterifying an acyl-group to the sn-2 position of the glycerol backbone. PA is then transferred to the inner mitochondrial membrane to continue cardiolipin synthesis. Fourth, magnesium-dependent phosphatidate cytidylyltransferase catalyzes the conversion of PA into CDP-diacylglycerol. Fifth, CDP-diacylglycerol--glycerol-3-phosphate 3-phosphatidyltransferase synthesizes phosphatidylglycerophosphate (PGP). Sixth, phosphatidylglycerophosphatase and protein-tyrosine phosphatase dephosphorylates PGP to form phosphatidylglycerol (PG). Last, cardiolipin synthase catalyzes the synthesis of cardiolipin by transferring a phosphatidyl group from a second CDP-diacylglycerol to PG. It requires a divalent metal cation cofactor. Newly synthesized cardiolipins undergo remodeling, a process carried out by the enzyme tafazzin. A mutated tafazzin gene disrupts this post-synthetic remodeling and causes Barth syndrome (BTHS), an X-linked human disease (PMID: 16973164). BTHS patients seem to lack acyl specificity and consequently, many potential cardiolipin species can exist (PMID: 16226238).

Reactions and transport
1. NADH + Dihydroxyacetone phosphate + Hydrogen Ion => NAD + Glycerol 3-phosphate; catalyst: Glycerol-3-phosphate dehydrogenase [NAD(+)], cytoplasmic (GPD1)
2. Isododecanoyl-CoA + Glycerol 3-phosphate => Coenzyme A + LPA(i-12:0/0:0); catalyst: Glycerol-3-phosphate acyltransferase 1, mitochondrial (GPAM)
3. LPA(i-12:0/0:0) + Anteisopentacosanoyl-CoA => Coenzyme A + PA(i-12:0/a-25:0); catalyst: 1-acyl-sn-glycerol-3-phosphate acyltransferase epsilon (AGPAT5)
4. PA(i-12:0/a-25:0) + Cytidine triphosphate => CDP-DG(i-12:0/a-25:0) + Pyrophosphate; catalyst: Phosphatidate cytidylyltransferase 2 (CDS2); EC 2.7.7.41
5. CDP-DG(i-12:0/a-25:0) + Glycerol 3-phosphate => Cytidine monophosphate + PGP(i-12:0/a-25:0); catalyst: CDP-diacylglycerol--glycerol-3-phosphate 3-phosphatidyltransferase, mitochondrial (PGS1); EC 2.7.8.5
6. Water + PGP(i-12:0/a-25:0) => PG(i-12:0/a-25:0) + Phosphate; catalyst: Phosphatidylglycerophosphatase and protein-tyrosine phosphatase 1 (PTPMT1)
7. CDP-DG(a-21:0/a-17:0) + PG(i-12:0/a-25:0) => Cytidine monophosphate + CL(i-12:0/a-25:0/a-21:0/a-17:0); catalyst: Cardiolipin synthase (CRLS1)

Linked pathways
Glycolysis via Dihydroxyacetone phosphate

Proteins
Phosphatidate cytidylyltransferase 2 (CDS2, O95674); Cardiolipin synthase (CRLS1, Q9UJA2); CDP-diacylglycerol--glycerol-3-phosphate 3-phosphatidyltransferase, mitochondrial (PGS1, Q32NB8); Glycerol-3-phosphate acyltransferase 1, mitochondrial (GPAM, Q9HCL2); Glycerol-3-phosphate dehydrogenase [NAD(+)], cytoplasmic (GPD1, P21695); Phosphatidylglycerophosphatase and protein-tyrosine phosphatase 1 (PTPMT1, Q8WUK0); 1-acyl-sn-glycerol-3-phosphate acyltransferase epsilon (AGPAT5, Q9NUQ2)

Metabolites
Anteisopentacosanoyl-CoA; CDP-DG(a-21:0/a-17:0); CDP-DG(i-12:0/a-25:0); CL(i-12:0/a-25:0/a-21:0/a-17:0); Coenzyme A; Cytidine monophosphate; Cytidine triphosphate; Dihydroxyacetone phosphate; Glycerol 3-phosphate; Hydrogen Ion; Isododecanoyl-CoA; LPA(i-12:0/0:0); NAD; NADH; PA(i-12:0/a-25:0); PG(i-12:0/a-25:0); PGP(i-12:0/a-25:0); Phosphate; Pyrophosphate; Water

References
PMID 16678169, PMID 21173190, PMID 22409430, PMID 18238778, PMID 16460752, PMID 24549054, PMID 7772607, PMID 14702039, PMID 17974005